Atrazine degradation in Parvibaculum lavamentivorans (strain DS-1 / DSM 13023 / NCIMB 13966)
Subsystem of Path2Models BMID000000141938, a genome-scale metabolic model of Parvibaculum lavamentivorans (strain DS-1 / DSM 13023 / NCIMB 13966). It holds 1 reaction and 2 genes.
The model assigns no subsystems; reactions are grouped by the KEGG pathway of their KEGG reaction, so a group may be only a fragment of its pathway. Arrows are two-way because the pipeline did not curate directions.

- 3 H(+) + urea-1-carboxylate + H2O <-> 2 CO(2) + 2 NH4(+) in the intracellular. urea-1-carboxylate amidohydrolase (EC 3.5.1.54), encoded by Plav_1893 or MetaCyc_GHQA_1918_MONOMER.